EMBL GEMs Selenomonas ruminantium subsp lactilytica TAM6421: Inorganic Ion Transport and Metabolism
Organism: Selenomonas ruminantium subsp lactilytica TAM6421
29 reactions and 17 genes.
The model file names no subsystems; reactions are grouped by the subsystem or pathway that their identifiers have in BiGG, VMH, KEGG or MetaCyc, so a group may be only a fragment of its pathway.

- Calcium [cytosol] + Sodium [periplasm] ⇌ Sodium [cytosol] + Calcium [periplasm]. Calcium / sodium antiporter (1:1), no gene assigned.
- H+ [cytosol] + 2 Chloride [periplasm] → 2 Chloride [cytosol] + H+ [periplasm]. Chloride transport out via proton antiport (2:1) (periplasm), encoded by WP_014425266.1.
- ATP [cytosol] + H2O [cytosol] + Fe-enterobactin [periplasm] → ADP [cytosol] + Fe-enterobactin [cytosol] + H+ [cytosol] + Phosphate [cytosol]. Fe-enterobactin transport via ABC system (periplasm) (EC 3.6.3.34), no gene assigned.
- FADH2 + 2 Fe-enterobactin → 2 Enterochelin + FAD + 2 Fe2+ + 2 H+ in the cytosol. Fe-enterobactin reduction (Fe(III)-unloading), no gene assigned.
- Fe2+ [cytosol] + H+ [periplasm] → H+ [cytosol] + Fe2+ [periplasm]. Iron (Fe+2) transport out via proton antiport (periplasm), encoded by WP_014423456.1.
- ATP [cytosol] + H2O [cytosol] + Fe2+ [periplasm] → ADP [cytosol] + Fe2+ [cytosol] + H+ [cytosol] + Phosphate [cytosol]. Iron (II) transport via ABC system (periplasm), encoded by WP_014425750.1.
- Fe2+ [periplasm] → Fe2+ [cytosol]. Iron (+2) transport in via permease (no H+), encoded by WP_014424004.1.
- Enterochelin [periplasm] + H+ [periplasm] → H+ [cytosol] + Enterochelin [extracellular space]. Enterochelin transport (secretion periplasm), encoded by WP_014425263.1 or WP_014425737.1.
- H+ [periplasm] + Potassium [periplasm] → H+ [cytosol] + Potassium [cytosol]. Potassium transport in via proton symport (periplasm), encoded by WP_014423227.1.
- ATP [cytosol] + H2O [cytosol] + Magnesium [periplasm] → ADP [cytosol] + H+ [cytosol] + Magnesium [cytosol] + Phosphate [cytosol]. Magnesium (Mg+2) ABC transporter (ubtake, periplasm) (EC 3.6.3.2), encoded by WP_041914466.1.
- ATP [cytosol] + H2O [cytosol] + Molybdate [periplasm] → ADP [cytosol] + H+ [cytosol] + Molybdate [cytosol] + Phosphate [cytosol]. Molybdate transport via ABC system (periplasm) (EC 3.6.3.29), encoded by WP_014425870.1 and WP_014425871.1 and WP_014425872.1 and WP_041914452.1.
- Ammonium [periplasm] ⇌ Ammonium [cytosol]. Ammonia reversible transport (periplasm), spontaneous (no gene).
- Nickel [cytosol] + H+ [periplasm] → H+ [cytosol] + Nickel [periplasm]. Nickle (Ni+2) transport out via proton antiport (periplasm), encoded by WP_014423456.1 or WP_014431031.1.
- H+ [periplasm] + Phosphate [periplasm] ⇌ H+ [cytosol] + Phosphate [cytosol]. Phosphate reversible transport via symport (periplasm), encoded by WP_014424308.1.
- ATP [cytosol] + H2O [cytosol] + Sulfate [periplasm] → ADP [cytosol] + H+ [cytosol] + Phosphate [cytosol] + Sulfate [cytosol]. Sulfate transport via ABC system (periplasm) (EC 3.6.3.25), encoded by WP_014425870.1 and WP_014425871.1 and WP_014425872.1 and WP_041914452.1.
- ATP [cytosol] + H2O [cytosol] + Thiosulfate [periplasm] → ADP [cytosol] + H+ [cytosol] + Phosphate [cytosol] + Thiosulfate [cytosol]. Thiosulfate transport via ABC system (periplasm) (EC 3.6.3.25), encoded by WP_014425870.1 and WP_014425871.1 and WP_014425872.1 and WP_041914452.1.
- Cadmium [cytosol] + H+ [periplasm] → H+ [cytosol] + Cadmium [periplasm]. Cadmium (Cd+2) transport out via proton antiport (periplasm), encoded by WP_014423456.1 or WP_014431031.1.
- Cadmium [periplasm] → Cadmium [cytosol]. Cadmium (+2) transport in via permease (no H+), encoded by WP_014424004.1.
- Co2+ [cytosol] + H+ [periplasm] → H+ [cytosol] + Co2+ [periplasm]. Cobalt (Co+2) transport out via proton antiport (periplasm), encoded by WP_014423456.1 or WP_014431031.1.
- Co2+ [periplasm] → Co2+ [cytosol]. Cobalt transport in via permease (no H+), encoded by WP_014424004.1.
- ATP [cytosol] + Cu2+ [cytosol] + H2O [cytosol] → ADP [cytosol] + H+ [cytosol] + Phosphate [cytosol] + Cu2+ [periplasm]. Copper (Cu+2) ABC transporter (periplasm) (EC 3.6.3.4), encoded by WP_080585405.1.
- Cu2+ [periplasm] → Cu2+ [cytosol]. Copper transport in via permease (no H+), encoded by WP_014424004.1.
- Mn2+ [cytosol] + H+ [periplasm] → H+ [cytosol] + Mn2+ [periplasm]. Manganese (Mn+2) transport out via proton antiport (periplasm), encoded by WP_014423456.1 or WP_014431031.1.
- Mn2+ [periplasm] → Mn2+ [cytosol]. Manganese transport in via permease (no H+), encoded by WP_014424004.1.
- H+ [periplasm] + Nitrite [periplasm] ⇌ H+ [cytosol] + Nitrite [cytosol]. Nitrite transport in via proton symport, reversible (periplasm), encoded by WP_014425928.1.
- Nitrite [cytosol] + Nitrate [periplasm] → Nitrate [cytosol] + Nitrite [periplasm]. Nitrate transport in via nitrite antiport (periplasm), encoded by WP_014425928.1.
- ATP [cytosol] + H2O [cytosol] + Zinc [cytosol] → ADP [cytosol] + H+ [cytosol] + Phosphate [cytosol] + Zinc [periplasm]. Zinc (Zn+2) ABC transporter, efflux (periplasm) (EC 3.6.3.5), encoded by WP_014431023.1.
- Zinc [periplasm] → Zinc [cytosol]. Zinc transport in via permease (no H+), encoded by WP_014424004.1.
- Zinc [cytosol] + H+ [periplasm] → H+ [cytosol] + Zinc [periplasm]. Zinc (Zn+2) transport out via proton antiport (periplasm), encoded by WP_014423456.1 or WP_014431031.1.